AGORA2 Streptococcus agalactiae CCUG 49086: Galactose metabolism
Organism: Streptococcus agalactiae CCUG 49086
9 reactions and 10 genes.

1. 2-dehydro-3-deoxy-6-phosphogalactonate aldolase (DDPGALA), EC 4.1.2.21
   2-Dehydro-3-deoxy-D-galactonate 6-phosphate <=> Glyceraldehyde 3-phosphate + Pyruvate  (cytosol)
   Genes: SAG0078_RS117515 or WP_000358072.1

2. Tagatose-bisphosphate aldolase (TGBPA), EC 4.1.2.40
   D-Tagatose 1,6-biphosphate <=> Dihydroxyacetone phosphate + Glyceraldehyde 3-phosphate  (cytosol)
   Genes: SAG0078_RS114775

3. galactose-6-phosphate isomerase (GAL6PI), EC 5.3.1.26
   6-Phospho-D-galactose <=> D-Tagatose 6-phosphate  (cytosol)
   Genes: SAG0078_RS01000000121125 or SAG0078_RS119480

4. Galactokinase (GALK), EC 2.7.1.6
   ATP + D-Galactose => ADP + D-galactopyranose 1-phosphate + H+  (cytosol)

5. Galactose-1-Phosphate Uridylyltransferase (GALT), EC 2.7.7.10, 2.7.7.64
   D-galactopyranose 1-phosphate + H+ + UTP <=> Diphosphate + UDP-D-galactose(2-)  (cytosol)
   Genes: SAG0078_RS113930

6. UDPglucose 4-Epimerase (UDPG4E), EC 5.1.3.2
   UDPglucose <=> UDP-D-galactose(2-)  (cytosol)
   Genes: SAG0078_RS114800

7. UDPglucose-Hexose-1-Phosphate Uridylyltransferase (UGLT), EC 2.7.7.12
   D-galactopyranose 1-phosphate + UDPglucose <=> D-Glucose 1-phosphate + UDP-D-galactose(2-)  (cytosol)

8. UTP-Glucose-1-Phosphate Uridylyltransferase (GALU), EC 2.7.7.9
   D-Glucose 1-phosphate + H+ + UTP <=> Diphosphate + UDPglucose  (cytosol)
   Genes: galU [WP_000868271.1] or SAG0078_RS112750

9. 1,4-Lactone hydroxyacylhydrolase (LHAH)
   1,4-Lactone + H2O <=> 4-Hydroxyacid + H+  (cytosol)
   Genes: WP_000240199.1

Genes: SAG0078_RS117515, WP_000358072.1, SAG0078_RS01000000121125, SAG0078_RS119480, SAG0078_RS113930, galU, SAG0078_RS112750, WP_000240199.1, SAG0078_RS114775, SAG0078_RS114800